# Carbon fixation pathways in prokaryotes - Chlamydia trachomatis G/11074
KEGG pathway ctn00720
Organism: Chlamydia trachomatis G/11074 (Prokaryotes > Bacteria > Chlamydiota > Chlamydia)
The steps and any description are KEGG's general ones. This genome's genes are matched to them by orthology.
Class: Metabolism > Energy metabolism

Reactions:
Acetyl-CoA => Malonyl-CoA. ATP + Acetyl-CoA + HCO3- <=> ADP + Orthophosphate + Malonyl-CoA (R00742, EC 6.4.1.2). Catalysed by acetyl-CoA carboxylase, biotin carboxylase subunit: G11074_00640; acetyl-CoA carboxylase carboxyl transferase subunit alpha: G11074_01360; acetyl-CoA carboxylase carboxyl transferase subunit beta: G11074_01505; acetyl-CoA carboxylase biotin carboxyl carrier protein: G11074_00635.
Succinate <=> Fumarate. Quinone + Succinate <=> Hydroquinone + Fumarate (R02164, EC 1.3.5.1). Catalysed by succinate dehydrogenase flavoprotein subunit: G11074_03105; succinate dehydrogenase iron-sulfur subunit: sdhB (G11074_03100); succinate dehydrogenase cytochrome b subunit: G11074_03110.
Fumarate <=> (S)-Malate. (S)-Malate <=> Fumarate + H2O (R01082, EC 4.2.1.2). Catalysed by fumarate hydratase, class II: fumC (G11074_04550).
Oxaloacetate => (S)-Malate. (S)-Malate + NAD+ <=> Oxaloacetate + NADH + H+ (R00342, EC 1.1.1.37). Catalysed by malate dehydrogenase: G11074_01945.
Succinate => Succinyl-CoA. ATP + Succinate + CoA <=> ADP + Orthophosphate + Succinyl-CoA (R00405, EC 6.2.1.5). Catalysed by succinyl-CoA synthetase alpha subunit: G11074_04365; succinyl-CoA synthetase beta subunit: sucC (G11074_04360).
10-Formyltetrahydrofolate => 5,10-Methenyltetrahydrofolate. 5,10-Methenyltetrahydrofolate + H2O <=> 10-Formyltetrahydrofolate + H+ (R01655, EC 3.5.4.9). Catalysed by methylenetetrahydrofolate dehydrogenase (NADP+) / methenyltetrahydrofolate cyclohydrolase: G11074_00410.
5,10-Methenyltetrahydrofolate => 5,10-Methylenetetrahydrofolate. 5,10-Methylenetetrahydrofolate + NADP+ <=> 5,10-Methenyltetrahydrofolate + NADPH (R01220, EC 1.5.1.5). Catalysed by methylenetetrahydrofolate dehydrogenase (NADP+) / methenyltetrahydrofolate cyclohydrolase: G11074_00410.
